One subsystem of EMBL GEMs Turicimonas muris YL45, a genome-scale metabolic model of Turicimonas muris YL45: 4 reactions and 4 genes.
The model file names no subsystems; reactions are grouped by the subsystem or pathway that their identifiers have in BiGG, VMH, KEGG or MetaCyc, so a group may be only a fragment of its pathway.

reaction | equation | compartment | EC | gene rule | PMID
Phosphopantothenate-cysteine ligase | D-4'-Phosphopantothenate + CTP + L-Cysteine → N-((R)-4-Phosphopantothenoyl)-L-cysteine + CDP + H+ + Phosphate | cytosol | 6.3.2.5 | coaBC [WP_066590840_1] | -
Oxygen Independent coproporphyrinogen-III oxidase | 2 S-Adenosyl-L-methionine + Coproporphyrinogen III + 2 Nicotinamide adenine dinucleotide phosphate - reduced + 2 Ferredoxin (oxidized form 4:2) → 2 CO2 + 2 5'-Deoxyadenosine + 2 H+ + 2 L-Methionine + 2 Nicotinamide adenine dinucleotide phosphate + Protoporphyrinogen IX + 2 Ferredoxin (reduced form 4:2) | cytosol | - | hutW [WP_084081533_1] | -
2C-methyl-D-erythritol 2,4 cyclodiphosphate dehydratase | 2-C-methyl-D-erythritol 2,4-cyclodiphosphate + H+ + Ferredoxin (reduced form 4:2) → 1-hydroxy-2-methyl-2-(E)-butenyl 4-diphosphate + H2O + Ferredoxin (oxidized form 4:2) | cytosol | - | WP_084081586.1 | -
Protoporphyrinogen oxidase (anaerobic, menaquinone) | 3 Menaquinone 8 + Protoporphyrinogen IX → 3 Menaquinol 8 + Protoporphyrin | cytosol | - | hemG [WP_066595264_1] | -

Subsystem: Vitamins and Cofactor Biosynthesis